One subsystem of Lactobacillus nasuensis JCM 17158 (Tjmoutinho/Lactobacillus), a genome-scale metabolic model of Lacticaseibacillus nasuensis JCM 17158: 6 reactions and 2 genes.
The model file names no subsystems; reactions are grouped by the subsystem or pathway that their identifiers have in BiGG, VMH, KEGG or MetaCyc, so a group may be only a fragment of its pathway.

reaction | equation | compartment | EC | gene rule | PMID
hydroxycinnamoyl-CoA:anthocyanidin 3,5-diglucoside 5-O-glucoside-6'''-O-hydroxycinnamoyltransferase | 4-Coumaroyl-CoA + Pelargonin <-> CoA + Pelargonidin 3-O-beta-D-glucoside 5-O-(6-coumaroyl-beta-D-glucoside) | cytosol | 2.3.1.153 | 1291734_._3_._peg_._159 or 1291734_._3_._peg_._160 | -
hydroxycinnamoyl-CoA:anthocyanidin 3,5-diglucoside 5-O-glucoside-6'''-O-hydroxycinnamoyltransferase | Caffeoyl-CoA + Cyanin <-> CoA + Cyanidin 3-glucoside 5-caffeoylglucoside | cytosol | 2.3.1.153 | 1291734_._3_._peg_._159 or 1291734_._3_._peg_._160 | -
hydroxycinnamoyl-CoA:anthocyanidin 3,5-diglucoside 5-O-glucoside-6'''-O-hydroxycinnamoyltransferase | Caffeoyl-CoA + Delphin <-> CoA + Delphinidin 3-glucoside 5-caffoyl-glucoside | cytosol | 2.3.1.153 | 1291734_._3_._peg_._159 or 1291734_._3_._peg_._160 | -
hydroxycinnamoyl-CoA:anthocyanidin 3,5-diglucoside 5-O-glucoside-6'''-O-hydroxycinnamoyltransferase | 4-Coumaroyl-CoA + Delphin <-> CoA + Delphinidin 3-O-beta-D-glucoside 5-O-(6-coumaroyl-beta-D-glucoside) | cytosol | 2.3.1.153 | 1291734_._3_._peg_._159 or 1291734_._3_._peg_._160 | -
hydroxycinnamoyl-CoA:anthocyanidin 3,5-diglucoside 5-O-glucoside-6'''-O-hydroxycinnamoyltransferase | Caffeoyl-CoA + Pelargonin <-> CoA + Pelargonidin 3-glucoside 5-caffeoylglucoside | cytosol | 2.3.1.153 | 1291734_._3_._peg_._159 or 1291734_._3_._peg_._160 | -
hydroxycinnamoyl-CoA:anthocyanidin 3,5-diglucoside 5-O-glucoside-6'''-O-hydroxycinnamoyltransferase | 4-Coumaroyl-CoA + Cyanin <-> CoA + Cyanidin 3-O-beta-D-glucoside 5-O-(6-coumaroyl-beta-D-glucoside) | cytosol | 2.3.1.153 | 1291734_._3_._peg_._159 or 1291734_._3_._peg_._160 | -

Genes: 1291734_._3_._peg_._159, 1291734_._3_._peg_._160

Subsystem: Anthocyanin biosynthesis